One subsystem of Lactobacillus crispatus strain JCM 5810 (Tjmoutinho/Lactobacillus), a genome-scale metabolic model of Lactobacillus crispatus: 9 reactions and 9 genes.
The model file names no subsystems; reactions are grouped by the subsystem or pathway that their identifiers have in BiGG, VMH, KEGG or MetaCyc, so a group may be only a fragment of its pathway.

1. (R)-Lactate:ferricytochrome-c 2-oxidoreductase, EC 1.1.2.4
   2 Cytochrome c3+ + D-Lactate <=> Pyruvate + 2 H+ + 2 Cytochrome c2+  (cytosol)
   Genes: 47770__SBML_DOT%SBML_DOT__peg_._1591

2. Pyruvate:oxygen 2-oxidoreductase (phosphorylating), EC 1.2.3.3
   O2 + Phosphate + Pyruvate + H+ => CO2 + H2O2 + Acetylphosphate  (cytosol)
   Genes: 47770__SBML_DOT%SBML_DOT__peg_._1656

3. ATP:pyruvate,water phosphotransferase, EC 2.7.9.2
   H2O + ATP + Pyruvate => Phosphate + AMP + Phosphoenolpyruvate + 3 H+  (cytosol)
   Genes: 47770__SBML_DOT%SBML_DOT__peg_._1533

4. phosphate:oxaloacetate carboxy-lyase (adding phosphate;phosphoenolpyruvate-forming), EC 4.1.1.31
   Phosphate + Oxaloacetate + H+ <=> H2O + CO2 + Phosphoenolpyruvate  (cytosol)
   Genes: 47770__SBML_DOT%SBML_DOT__peg_._1712

5. (R)-Lactate:NAD+ oxidoreductase, EC 1.1.1.28
   NAD + D-Lactate <=> NADH + Pyruvate + H+  (cytosol)
   Genes: 47770__SBML_DOT%SBML_DOT__peg_._1591 or 47770__SBML_DOT%SBML_DOT__peg_._1591

6. (S)-Lactate:ferricytochrome-c 2-oxidoreductase, EC 1.1.2.3
   2 Cytochrome c3+ + L-Lactate <=> Pyruvate + 2 H+ + 2 Cytochrome c2+  (cytosol)
   Genes: 47770__SBML_DOT%SBML_DOT__peg_._1445 or 47770__SBML_DOT%SBML_DOT__peg_._192 or 47770__SBML_DOT%SBML_DOT__peg_._876

7. oxaloacetate carboxy-lyase (pyruvate-forming), EC 1.1.1.38, 1.1.1.40, 4.1.1.112
   Oxaloacetate + H+ => CO2 + Pyruvate  (cytosol)
   Genes: 47770__SBML_DOT%SBML_DOT__peg_._1087

8. (S)-lactate acetaldehyde-lyase (formate-forming), EC 4.1.2.36
   L-Lactate <=> Formate + Acetaldehyde  (cytosol)
   Genes: 47770__SBML_DOT%SBML_DOT__peg_._306

9. Pyruvaldehyde:NAD+ oxidoreductase, EC 1.2.1.22, 1.2.1.23, 1.2.1.3
   H2O + NAD + 2-Oxopropanal => NADH + Pyruvate + 2 H+  (cytosol)

Genes: 47770__SBML_DOT%SBML_DOT__peg_._1656, 47770__SBML_DOT%SBML_DOT__peg_._1591, 47770__SBML_DOT%SBML_DOT__peg_._1533, 47770__SBML_DOT%SBML_DOT__peg_._1712, 47770__SBML_DOT%SBML_DOT__peg_._1087, 47770__SBML_DOT%SBML_DOT__peg_._1445, 47770__SBML_DOT%SBML_DOT__peg_._192, 47770__SBML_DOT%SBML_DOT__peg_._876, 47770__SBML_DOT%SBML_DOT__peg_._306

Subsystem: Pyruvate metabolism